Pathway: Biosynthesis of amino acids - Listeria ivanovii subsp. londoniensis WSLC 30151
KEGG pathway lio01230
Organism: Listeria ivanovii subsp. londoniensis WSLC 30151 (Prokaryotes > Bacteria > Bacilli > Listeria)
The steps and any description are KEGG's general ones. This genome's genes are matched to them by orthology.
Class: Pathway map

This map presents a modular architecture of the biosynthesis pathways of twenty amino acids, which may be viewed as consisting of the core part and its extensions. The core part is the KEGG module for conversion of three-carbon compounds from glyceraldehyde-3P to pyruvate, together with the pathways around serine and glycine. This KEGG module is the most conserved one in the KEGG MODULE database and is found in almost all the completely sequenced genomes. The extensions are the pathways containing the reaction modules RM001, RM033, RM032, and RM002 for biosynthesis of branched-chain amino acids (left) and basic amino acids (bottom), and the pathways for biosynthesis of histidine and aromatic amino acids (top right). It is interesting to note that the so-called essential amino acids that cannot be synthesized in human and other organisms generally appear in these extensions. Furthermore, the bottom extension of basic amino acids appears to be most divergent containing multiple pathways for lysine biosynthesis and multiple gene sets for arginine biosynthesis.

## Valine/isoleucine biosynthesis, pyruvate => valine / 2-oxobutanoate => isoleucine (module M00019, complete in this genome)
Step 1: Pyruvate => (S)-2-Acetolactate. (S)-2-Acetolactate + CO2 <=> 2 Pyruvate (R00226, EC 2.2.1.6). Catalysed by acetolactate synthase I/II/III large subunit: JL53_11000, JL53_11120; acetolactate synthase I/III small subunit: JL53_11005.
Step 2: (S)-2-Acetolactate <=> 3-Hydroxy-3-methyl-2-oxobutanoic acid (R05071, EC 1.1.1.86). Catalysed by ketol-acid reductoisomerase: JL53_11010.
Step 3: 3-Hydroxy-3-methyl-2-oxobutanoic acid => (R)-2,3-Dihydroxy-3-methylbutanoate. (R)-2,3-Dihydroxy-3-methylbutanoate + NADP+ <=> 3-Hydroxy-3-methyl-2-oxobutanoic acid + NADPH + H+ (R04440, EC 1.1.1.86). Catalysed by ketol-acid reductoisomerase: JL53_11010.
  Alternative to steps 2-3: (S)-2-Acetolactate => (R)-2,3-Dihydroxy-3-methylbutanoate. (R)-2,3-Dihydroxy-3-methylbutanoate + NADP+ <=> (S)-2-Acetolactate + NADPH + H+ (R04439, EC 1.1.1.86). Catalysed by ketol-acid reductoisomerase: JL53_11010.
Step 4: (R)-2,3-Dihydroxy-3-methylbutanoate => 3-Methyl-2-oxobutanoic acid. (R)-2,3-Dihydroxy-3-methylbutanoate <=> 3-Methyl-2-oxobutanoic acid + H2O (R04441, EC 4.2.1.9). Catalysed by dihydroxy-acid dehydratase: JL53_10995.
Step 5: 3-Methyl-2-oxobutanoic acid <=> L-Valine. L-Valine + 2-Oxoglutarate <=> 3-Methyl-2-oxobutanoic acid + L-Glutamate (R01214, EC 2.6.1.42). Catalysed by branched-chain amino acid aminotransferase: JL53_05640.
Step 6: New starting compound: 2-Oxobutanoate => (S)-2-Aceto-2-hydroxybutanoate. Pyruvate + 2-Oxobutanoate <=> (S)-2-Aceto-2-hydroxybutanoate + CO2 (R08648, EC 2.2.1.6). Catalysed by acetolactate synthase I/II/III large subunit: JL53_11000, JL53_11120; acetolactate synthase I/III small subunit: JL53_11005.
Step 7: (S)-2-Aceto-2-hydroxybutanoate <=> (R)-3-Hydroxy-3-methyl-2-oxopentanoate (R05069, EC 1.1.1.86). Catalysed by ketol-acid reductoisomerase: JL53_11010.
Step 8: (R)-3-Hydroxy-3-methyl-2-oxopentanoate => (R)-2,3-Dihydroxy-3-methylpentanoate. (R)-2,3-Dihydroxy-3-methylpentanoate + NADP+ <=> (R)-3-Hydroxy-3-methyl-2-oxopentanoate + NADPH + H+ (R05068, EC 1.1.1.86). Catalysed by ketol-acid reductoisomerase: JL53_11010.
Step 9: (R)-2,3-Dihydroxy-3-methylpentanoate => (S)-3-Methyl-2-oxopentanoic acid. (R)-2,3-Dihydroxy-3-methylpentanoate <=> (S)-3-Methyl-2-oxopentanoic acid + H2O (R05070, EC 4.2.1.9). Catalysed by dihydroxy-acid dehydratase: JL53_10995.
Step 10: (S)-3-Methyl-2-oxopentanoic acid <=> L-Isoleucine. L-Isoleucine + 2-Oxoglutarate <=> (S)-3-Methyl-2-oxopentanoic acid + L-Glutamate (R02199, EC 2.6.1.42). Catalysed by branched-chain amino acid aminotransferase: JL53_05640.

## Lysine biosynthesis, acetyl-DAP pathway, aspartate => lysine (module M00525, complete in this genome)
Step 1: L-Aspartate => 4-Phospho-L-aspartate. ATP + L-Aspartate <=> ADP + 4-Phospho-L-aspartate (R00480, EC 2.7.2.4). Catalysed by aspartate kinase: JL53_06855, JL53_08015, JL53_12750.
Step 2: 4-Phospho-L-aspartate => L-Aspartate 4-semialdehyde. L-Aspartate 4-semialdehyde + Orthophosphate + NADP+ <=> 4-Phospho-L-aspartate + NADPH + H+ (R02291, EC 1.2.1.11). Catalysed by aspartate-semialdehyde dehydrogenase: JL53_08020.
Step 3: L-Aspartate 4-semialdehyde => (2S,4S)-4-Hydroxy-2,3,4,5-tetrahydrodipicolinate. L-Aspartate 4-semialdehyde + Pyruvate <=> (2S,4S)-4-Hydroxy-2,3,4,5-tetrahydrodipicolinate + H2O (R10147, EC 4.3.3.7). Catalysed by 4-hydroxy-tetrahydrodipicolinate synthase: JL53_08010.
Step 4: (2S,4S)-4-Hydroxy-2,3,4,5-tetrahydrodipicolinate => 2,3,4,5-Tetrahydrodipicolinate. 2,3,4,5-Tetrahydrodipicolinate + NAD+ + H2O <=> (2S,4S)-4-Hydroxy-2,3,4,5-tetrahydrodipicolinate + NADH + H+ (R04198, EC 1.17.1.8). Catalysed by 4-hydroxy-tetrahydrodipicolinate reductase: JL53_10625. Alternatively: 2,3,4,5-Tetrahydrodipicolinate + NADP+ + H2O <=> (2S,4S)-4-Hydroxy-2,3,4,5-tetrahydrodipicolinate + NADPH + H+ (R04199, EC 1.17.1.8). Catalysed by 4-hydroxy-tetrahydrodipicolinate reductase: JL53_10625.
Step 5: 2,3,4,5-Tetrahydrodipicolinate => N-Acetyl-L-2-amino-6-oxopimelate. 2,3,4,5-Tetrahydrodipicolinate + Acetyl-CoA + H2O <=> N-Acetyl-L-2-amino-6-oxopimelate + CoA (R04364, EC 2.3.1.89). Catalysed by tetrahydrodipicolinate N-acetyltransferase: JL53_05800.
Step 6: N-Acetyl-L-2-amino-6-oxopimelate => N6-Acetyl-LL-2,6-diaminoheptanedioate. N6-Acetyl-LL-2,6-diaminoheptanedioate + 2-Oxoglutarate <=> N-Acetyl-L-2-amino-6-oxopimelate + L-Glutamate (R04467, EC 2.6.1.-). Catalysed by aminotransferase: JL53_05775.
Step 7: N6-Acetyl-LL-2,6-diaminoheptanedioate => LL-2,6-Diaminoheptanedioate. N6-Acetyl-LL-2,6-diaminoheptanedioate + H2O <=> Acetate + LL-2,6-Diaminoheptanedioate (R02733, EC 3.5.1.47). Catalysed by N-acetyldiaminopimelate deacetylase: JL53_05805.
Step 8: LL-2,6-Diaminoheptanedioate <=> meso-2,6-Diaminoheptanedioate (R02735, EC 5.1.1.7). Catalysed by diaminopimelate epimerase: JL53_11180.
Step 9: meso-2,6-Diaminoheptanedioate => L-Lysine. meso-2,6-Diaminoheptanedioate <=> L-Lysine + CO2 (R00451, EC 4.1.1.20). Catalysed by diaminopimelate decarboxylase: JL53_10850.

## Methionine biosynthesis, aspartate => homoserine => methionine (module M00017, complete in this genome)
Step 1: L-Aspartate => 4-Phospho-L-aspartate. Reaction R00480 (JL53_06855, JL53_08015, JL53_12750), as in step 1 of module M00525.
Step 2: 4-Phospho-L-aspartate => L-Aspartate 4-semialdehyde. Reaction R02291 (JL53_08020), as in step 2 of module M00525.
Step 3: L-Aspartate 4-semialdehyde => L-Homoserine. L-Homoserine + NAD+ <=> L-Aspartate 4-semialdehyde + NADH + H+ (R01773, EC 1.1.1.3). Catalysed by homoserine dehydrogenase: JL53_13635. Alternatively: L-Homoserine + NADP+ <=> L-Aspartate 4-semialdehyde + NADPH + H+ (R01775, EC 1.1.1.3). Catalysed by homoserine dehydrogenase: JL53_13635.
Step 4: L-Homoserine => O-Succinyl-L-homoserine. Succinyl-CoA + L-Homoserine <=> CoA + O-Succinyl-L-homoserine (R01777, EC 2.3.1.46). Catalysed by homoserine O-acetyltransferase/O-succinyltransferase: JL53_03265.
Step 5: O-Succinyl-L-homoserine => L-Cystathionine. O-Succinyl-L-homoserine + L-Cysteine <=> L-Cystathionine + Succinate (R03260, EC 2.5.1.48). Catalysed by cystathionine gamma-synthase: JL53_09260.
Step 6: From the product of step 3: L-Homoserine => O-Phospho-L-homoserine. ATP + L-Homoserine <=> ADP + O-Phospho-L-homoserine (R01771, EC 2.7.1.39). Catalysed by homoserine kinase: JL53_13625.
Step 7: O-Phospho-L-homoserine => L-Cystathionine. Reaction R13363. No gene is listed for this step.
Step 8: L-Cystathionine => L-Homocysteine. L-Cystathionine + H2O <=> L-Homocysteine + Ammonia + Pyruvate (R01286, EC 4.4.1.13). Catalysed by cysteine-S-conjugate beta-lyase: JL53_09255; cysteine-S-conjugate beta-lyase: JL53_12730.
Step 9: L-Homocysteine => L-Methionine. 5-Methyltetrahydrofolate + L-Homocysteine <=> Tetrahydrofolate + L-Methionine (R00946, EC 2.1.1.13). Catalysed by methionine synthase / methylenetetrahydrofolate reductase (NADH): JL53_09250. Alternatively: 5-Methyltetrahydropteroyltri-L-glutamate + L-Homocysteine <=> Tetrahydropteroyltri-L-glutamate + L-Methionine (R04405, EC 2.1.1.14). Catalysed by 5-methyltetrahydropteroyltriglutamate--homocysteine methyltransferase: JL53_09265.

## Histidine biosynthesis, PRPP => histidine (module M00026, complete in this genome)
Step 1: 5-Phospho-alpha-D-ribose 1-diphosphate => 1-(5-Phospho-D-ribosyl)-ATP. 1-(5-Phospho-D-ribosyl)-ATP + Diphosphate <=> ATP + 5-Phospho-alpha-D-ribose 1-diphosphate (R01071, EC 2.4.2.17). Catalysed by ATP phosphoribosyltransferase: JL53_03095; ATP phosphoribosyltransferase regulatory subunit: JL53_03100.
Step 2: 1-(5-Phospho-D-ribosyl)-ATP => Phosphoribosyl-AMP. 1-(5-Phospho-D-ribosyl)-ATP + H2O <=> Phosphoribosyl-AMP + Diphosphate (R04035, EC 3.6.1.31). Catalysed by phosphoribosyl-ATP pyrophosphohydrolase: JL53_03060.
Step 3: Phosphoribosyl-AMP => 5-(5-Phospho-D-ribosylaminoformimino)-1-(5-phosphoribosyl)-imidazole-4-carboxamide. Phosphoribosyl-AMP + H2O <=> 5-(5-Phospho-D-ribosylaminoformimino)-1-(5-phosphoribosyl)-imidazole-4-carboxamide (R04037, EC 3.5.4.19). Catalysed by phosphoribosyl-AMP cyclohydrolase: JL53_03065.
Step 4: 5-(5-Phospho-D-ribosylaminoformimino)-1-(5-phosphoribosyl)-imidazole-4-carboxamide <=> N-(5'-Phospho-D-1'-ribulosylformimino)-5-amino-1-(5''-phospho-D-ribosyl)-4-imidazolecarboxamide (R04640, EC 5.3.1.16). Catalysed by phosphoribosylformimino-5-aminoimidazole carboxamide ribotide isomerase: JL53_03075.
Step 5: N-(5'-Phospho-D-1'-ribulosylformimino)-5-amino-1-(5''-phospho-D-ribosyl)-4-imidazolecarboxamide => D-erythro-1-(Imidazol-4-yl)glycerol 3-phosphate. N-(5'-Phospho-D-1'-ribulosylformimino)-5-amino-1-(5''-phospho-D-ribosyl)-4-imidazolecarboxamide + L-Glutamine <=> D-erythro-1-(Imidazol-4-yl)glycerol 3-phosphate + 1-(5'-Phosphoribosyl)-5-amino-4-imidazolecarboxamide + L-Glutamate (R04558, EC 4.3.2.10). Catalysed by imidazole glycerol-phosphate synthase subunit HisF: JL53_03070; imidazole glycerol-phosphate synthase subunit HisH: hisH (JL53_03080).
Step 6: D-erythro-1-(Imidazol-4-yl)glycerol 3-phosphate => 3-(Imidazol-4-yl)-2-oxopropyl phosphate. D-erythro-1-(Imidazol-4-yl)glycerol 3-phosphate <=> 3-(Imidazol-4-yl)-2-oxopropyl phosphate + H2O (R03457, EC 4.2.1.19). Catalysed by imidazoleglycerol-phosphate dehydratase: hisB (JL53_03085).
Step 7: 3-(Imidazol-4-yl)-2-oxopropyl phosphate => L-Histidinol phosphate. L-Histidinol phosphate + 2-Oxoglutarate <=> 3-(Imidazol-4-yl)-2-oxopropyl phosphate + L-Glutamate (R03243, EC 2.6.1.9). Catalysed by histidinol-phosphate aminotransferase: JL53_10710.
Step 8: L-Histidinol phosphate => L-Histidinol. L-Histidinol phosphate + H2O <=> L-Histidinol + Orthophosphate (R03013, EC 3.1.3.15). Catalysed by histidinol-phosphatase (PHP family): JL53_03105.
Step 9: L-Histidinol => L-Histidinal. L-Histidinol + NAD+ <=> L-Histidinal + NADH + H+ (R03012, EC 1.1.1.23). Catalysed by histidinol dehydrogenase: JL53_03090.
Step 10: L-Histidinal => L-Histidine. L-Histidinal + H2O + NAD+ <=> L-Histidine + NADH + H+ (R01163, EC 1.1.1.23). Catalysed by histidinol dehydrogenase: JL53_03090.

## Shikimate pathway, phosphoenolpyruvate + erythrose-4P => chorismate (module M00022, complete in this genome)
Step 1: Phosphoenolpyruvate + D-Erythrose 4-phosphate => 2-Dehydro-3-deoxy-D-arabino-heptonate 7-phosphate. Phosphoenolpyruvate + D-Erythrose 4-phosphate + H2O <=> 2-Dehydro-3-deoxy-D-arabino-heptonate 7-phosphate + Orthophosphate (R01826, EC 2.5.1.54). Catalysed by 3-deoxy-7-phosphoheptulonate synthase / chorismate mutase: JL53_08840.
Step 2: 2-Dehydro-3-deoxy-D-arabino-heptonate 7-phosphate => 3-Dehydroquinate. 2-Dehydro-3-deoxy-D-arabino-heptonate 7-phosphate <=> 3-Dehydroquinate + Orthophosphate (R03083, EC 4.2.3.4). Catalysed by 3-dehydroquinate synthase: JL53_10720.
Step 3: 3-Dehydroquinate => 3-Dehydroshikimate. 3-Dehydroquinate <=> 3-Dehydroshikimate + H2O (R03084, EC 4.2.1.10). Catalysed by 3-dehydroquinate dehydratase I: JL53_02675.
Step 4: 3-Dehydroshikimate => Shikimate. Shikimate + NADP+ <=> 3-Dehydroshikimate + NADPH + H+ (R02413, EC 1.1.1.25). Catalysed by shikimate dehydrogenase: JL53_08275.
Step 5: Shikimate => Shikimate 3-phosphate. ATP + Shikimate <=> ADP + Shikimate 3-phosphate (R02412, EC 2.7.1.71). Catalysed by shikimate kinase: JL53_09760.
Step 6: Shikimate 3-phosphate => 5-O-(1-Carboxyvinyl)-3-phosphoshikimate. Phosphoenolpyruvate + Shikimate 3-phosphate <=> Orthophosphate + 5-O-(1-Carboxyvinyl)-3-phosphoshikimate (R03460, EC 2.5.1.19). Catalysed by 3-phosphoshikimate 1-carboxyvinyltransferase: JL53_10700.
Step 7: 5-O-(1-Carboxyvinyl)-3-phosphoshikimate => Chorismate. 5-O-(1-Carboxyvinyl)-3-phosphoshikimate <=> Chorismate + Orthophosphate (R01714, EC 4.2.3.5). Catalysed by chorismate synthase: JL53_10725.

## Tryptophan biosynthesis, chorismate => tryptophan (module M00023, complete in this genome)
Step 1: Chorismate => Anthranilate. Chorismate + Ammonia <=> Anthranilate + Pyruvate + H2O (R00985, EC 4.1.3.27). Catalysed by anthranilate synthase component I: JL53_09030; anthranilate synthase component II: JL53_09025, JL53_14910. Alternatively: Chorismate + L-Glutamine <=> Anthranilate + Pyruvate + L-Glutamate (R00986, EC 4.1.3.27). Catalysed by anthranilate synthase component I: JL53_09030; anthranilate synthase component II: JL53_09025, JL53_14910.
Step 2: Anthranilate => N-(5-Phospho-D-ribosyl)anthranilate. N-(5-Phospho-D-ribosyl)anthranilate + Diphosphate <=> Anthranilate + 5-Phospho-alpha-D-ribose 1-diphosphate (R01073, EC 2.4.2.18). Catalysed by anthranilate phosphoribosyltransferase: JL53_09020.
Step 3: N-(5-Phospho-D-ribosyl)anthranilate <=> 1-(2-Carboxyphenylamino)-1-deoxy-D-ribulose 5-phosphate (R03509, EC 5.3.1.24). Catalysed by phosphoribosylanthranilate isomerase: JL53_09010.
Step 4: 1-(2-Carboxyphenylamino)-1-deoxy-D-ribulose 5-phosphate => Indoleglycerol phosphate. 1-(2-Carboxyphenylamino)-1-deoxy-D-ribulose 5-phosphate <=> Indoleglycerol phosphate + CO2 + H2O (R03508, EC 4.1.1.48). Catalysed by indole-3-glycerol phosphate synthase: JL53_09015.
Step 5: Indoleglycerol phosphate => L-Tryptophan. L-Serine + Indoleglycerol phosphate <=> L-Tryptophan + D-Glyceraldehyde 3-phosphate + H2O (R02722, EC 4.2.1.20). Catalysed by tryptophan synthase alpha chain: JL53_09000; tryptophan synthase beta chain: JL53_09005.

## Glycolysis, core module involving three-carbon compounds (module M00002, complete in this genome)
Step 1: Glycerone phosphate <=> D-Glyceraldehyde 3-phosphate. D-Glyceraldehyde 3-phosphate <=> Glycerone phosphate (R01015, EC 5.3.1.1). Catalysed by triosephosphate isomerase (TIM): JL53_02045, tpiA (JL53_13150).
Step 2: D-Glyceraldehyde 3-phosphate <=> 3-Phospho-D-glyceroyl phosphate. D-Glyceraldehyde 3-phosphate + Orthophosphate + NAD+ <=> 3-Phospho-D-glyceroyl phosphate + NADH + H+ (R01061, EC 1.2.1.12). Catalysed by glyceraldehyde 3-phosphate dehydrogenase (phosphorylating): JL53_13160.
Step 3: 3-Phospho-D-glyceroyl phosphate <=> 3-Phospho-D-glycerate. ATP + 3-Phospho-D-glycerate <=> ADP + 3-Phospho-D-glyceroyl phosphate (R01512, EC 2.7.2.3). Catalysed by phosphoglycerate kinase: JL53_13155.
Step 4: 3-Phospho-D-glycerate <=> 2-Phospho-D-glycerate. 2-Phospho-D-glycerate <=> 3-Phospho-D-glycerate (R01518, EC 5.4.2.11, 5.4.2.12). Catalysed by 2,3-bisphosphoglycerate-dependent phosphoglycerate mutase: gpmA (JL53_12195); 2,3-bisphosphoglycerate-independent phosphoglycerate mutase: JL53_13145.
Step 5: 2-Phospho-D-glycerate <=> Phosphoenolpyruvate. 2-Phospho-D-glycerate <=> Phosphoenolpyruvate + H2O (R00658, EC 4.2.1.11). Catalysed by enolase 1/2/3: eno (JL53_13140).
Step 6: Phosphoenolpyruvate => Pyruvate. ATP + Pyruvate <=> ADP + Phosphoenolpyruvate (R00200, EC 2.7.1.40). Catalysed by pyruvate kinase: JL53_08690.

## Ornithine biosynthesis, glutamate => ornithine (module M00028, complete in this genome)
Step 1: L-Glutamate => N-Acetyl-L-glutamate. Acetyl-CoA + L-Glutamate <=> CoA + N-Acetyl-L-glutamate (R00259, EC 2.3.1.1). Catalysed by glutamate N-acetyltransferase / amino-acid N-acetyltransferase: JL53_08795.
Step 2: N-Acetyl-L-glutamate => N-Acetyl-L-glutamate 5-phosphate. ATP + N-Acetyl-L-glutamate <=> ADP + N-Acetyl-L-glutamate 5-phosphate (R02649, EC 2.7.2.8). Catalysed by acetylglutamate kinase: JL53_08790.
Step 3: N-Acetyl-L-glutamate 5-phosphate => N-Acetyl-L-glutamate 5-semialdehyde. N-Acetyl-L-glutamate 5-semialdehyde + Orthophosphate + NADP+ <=> N-Acetyl-L-glutamate 5-phosphate + NADPH + H+ (R03443, EC 1.2.1.38). Catalysed by N-acetyl-gamma-glutamyl-phosphate reductase: JL53_08800.
Step 4: N-Acetyl-L-glutamate 5-semialdehyde => N-Acetylornithine. N-Acetylornithine + 2-Oxoglutarate <=> N-Acetyl-L-glutamate 5-semialdehyde + L-Glutamate (R02283, EC 2.6.1.11). Catalysed by acetylornithine/N-succinyldiaminopimelate aminotransferase: argD (JL53_08785).
Step 5: N-Acetylornithine => L-Ornithine. N-Acetylornithine + L-Glutamate <=> L-Ornithine + N-Acetyl-L-glutamate (R02282, EC 2.3.1.35). Catalysed by glutamate N-acetyltransferase / amino-acid N-acetyltransferase: JL53_08795.

## Pentose phosphate pathway, non-oxidative phase, fructose-6P => ribose-5P (module M00007, complete in this genome)
Step 1: D-Fructose 6-phosphate + D-Glyceraldehyde 3-phosphate <=> D-Erythrose 4-phosphate + D-Xylulose 5-phosphate (R01067, EC 2.2.1.1). Catalysed by transketolase: JL53_02025, JL53_05905, JL53_05910, JL53_07305, JL53_14235.
Step 2: D-Erythrose 4-phosphate + D-Fructose 6-phosphate <=> Sedoheptulose 7-phosphate + D-Glyceraldehyde 3-phosphate. Sedoheptulose 7-phosphate + D-Glyceraldehyde 3-phosphate <=> D-Erythrose 4-phosphate + D-Fructose 6-phosphate (R08575, EC 2.2.1.2). Catalysed by transaldolase: JL53_02030, JL53_14880.
Step 3: Sedoheptulose 7-phosphate + D-Glyceraldehyde 3-phosphate <=> D-Ribose 5-phosphate + D-Xylulose 5-phosphate (R01641, EC 2.2.1.1). Catalysed by transketolase: JL53_02025, JL53_05905, JL53_05910, JL53_07305, JL53_14235.
Step 4: D-Xylulose 5-phosphate <=> D-Ribulose 5-phosphate. D-Ribulose 5-phosphate <=> D-Xylulose 5-phosphate (R01529, EC 5.1.3.1). Catalysed by ribulose-phosphate 3-epimerase: JL53_04315, JL53_10140, JL53_14230, JL53_14240.
Step 5: D-Ribulose 5-phosphate <=> D-Ribose 5-phosphate. D-Ribose 5-phosphate <=> D-Ribulose 5-phosphate (R01056, EC 5.3.1.6). Catalysed by ribose 5-phosphate isomerase A: JL53_05625; ribose 5-phosphate isomerase B: JL53_02040, JL53_04320, JL53_14245, JL53_14310.

## Citrate cycle, first carbon oxidation, oxaloacetate => 2-oxoglutarate (module M00010, complete in this genome)
Step 1: Oxaloacetate + Acetyl-CoA => Citrate. Citrate + CoA <=> Acetyl-CoA + H2O + Oxaloacetate (R00351, EC 2.3.3.1). Catalysed by citrate synthase: JL53_08675.
Step 2: Citrate => Isocitrate. Citrate <=> cis-Aconitate + H2O (R01325, EC 4.2.1.3). Catalysed by aconitate hydratase: JL53_09070. Then: Isocitrate <=> cis-Aconitate + H2O (R01900, EC 4.2.1.3). Catalysed by aconitate hydratase: JL53_09070. Alternatively: Citrate <=> Isocitrate (R01324, EC 4.2.1.3). Catalysed by aconitate hydratase: JL53_09070.
Step 3: Isocitrate => 2-Oxoglutarate. Isocitrate + NADP+ <=> Oxalosuccinate + NADPH + H+ (R01899, EC 1.1.1.42). Catalysed by isocitrate dehydrogenase: JL53_08670. Then: Oxalosuccinate <=> 2-Oxoglutarate + CO2 (R00268, EC 1.1.1.42). Catalysed by isocitrate dehydrogenase: JL53_08670. Alternatively: Isocitrate + NADP+ <=> 2-Oxoglutarate + CO2 + NADPH + H+ (R00267, EC 1.1.1.42). Catalysed by isocitrate dehydrogenase: JL53_08670.

## Proline biosynthesis, glutamate => proline (module M00015, complete in this genome)
Step 1: L-Glutamate => L-Glutamyl 5-phosphate. ATP + L-Glutamate <=> ADP + L-Glutamyl 5-phosphate (R00239, EC 2.7.2.11). Catalysed by glutamate 5-kinase: JL53_07075.
Step 2: L-Glutamyl 5-phosphate => L-Glutamate 5-semialdehyde. L-Glutamate 5-semialdehyde + Orthophosphate + NADP+ <=> L-Glutamyl 5-phosphate + NADPH + H+ (R03313, EC 1.2.1.41). Catalysed by glutamate-5-semialdehyde dehydrogenase: proA (JL53_07070).
Step 3: L-Glutamate 5-semialdehyde => (S)-1-Pyrroline-5-carboxylate. L-Glutamate 5-semialdehyde <=> (S)-1-Pyrroline-5-carboxylate + H2O (R03314). Non-enzymatic.
Step 4: (S)-1-Pyrroline-5-carboxylate => L-Proline. L-Proline + NADP+ <=> (S)-1-Pyrroline-5-carboxylate + NADPH + H+ (R01251, EC 1.5.1.2). Catalysed by pyrroline-5-carboxylate reductase: JL53_02395, JL53_07715.

## Arginine biosynthesis, ornithine => arginine (module M00844, complete in this genome)
Step 1: Carbamoyl phosphate + L-Ornithine => L-Citrulline. Carbamoyl phosphate + L-Ornithine <=> Orthophosphate + L-Citrulline (R01398, EC 2.1.3.3). Catalysed by ornithine carbamoyltransferase: JL53_08780.
Step 2: L-Citrulline + L-Aspartate => N-(L-Arginino)succinate. ATP + L-Citrulline + L-Aspartate <=> AMP + Diphosphate + N-(L-Arginino)succinate (R01954, EC 6.3.4.5). Catalysed by argininosuccinate synthase: JL53_11600.
Step 3: N-(L-Arginino)succinate => L-Arginine + Fumarate. N-(L-Arginino)succinate <=> Fumarate + L-Arginine (R01086, EC 4.3.2.1). Catalysed by argininosuccinate lyase: JL53_11605.

## Cysteine biosynthesis, serine => cysteine (module M00021, complete in this genome)
Step 1: L-Serine => O-Acetyl-L-serine. L-Serine + Acetyl-CoA <=> O-Acetyl-L-serine + CoA (R00586, EC 2.3.1.30). Catalysed by serine O-acetyltransferase: JL53_01655.
Step 2: O-Acetyl-L-serine + Hydrogen sulfide => L-Cysteine. O-Acetyl-L-serine + Hydrogen sulfide <=> L-Cysteine + Acetate (R00897, EC 2.5.1.47). Catalysed by cysteine synthase: JL53_01510.

## Lysine biosynthesis, succinyl-DAP pathway, aspartate => lysine (module M00016, partly present)
Step 1: L-Aspartate => 4-Phospho-L-aspartate. Reaction R00480 (JL53_06855, JL53_08015, JL53_12750), as in step 1 of module M00525.
Step 2: 4-Phospho-L-aspartate => L-Aspartate 4-semialdehyde. Reaction R02291 (JL53_08020), as in step 2 of module M00525.
Step 3: L-Aspartate 4-semialdehyde => (2S,4S)-4-Hydroxy-2,3,4,5-tetrahydrodipicolinate. Reaction R10147 (JL53_08010), as in step 3 of module M00525.
Step 4: (2S,4S)-4-Hydroxy-2,3,4,5-tetrahydrodipicolinate => 2,3,4,5-Tetrahydrodipicolinate. Reaction R04198 (JL53_10625), as in step 4 of module M00525. Alternatively: Reaction R04199 (JL53_10625), as in step 4 of module M00525.
Step 5: 2,3,4,5-Tetrahydrodipicolinate => N-Succinyl-2-L-amino-6-oxoheptanedioate. Reaction R04365. No gene is listed for this step.
Step 6: N-Succinyl-2-L-amino-6-oxoheptanedioate => N-Succinyl-LL-2,6-diaminoheptanedioate. N-Succinyl-LL-2,6-diaminoheptanedioate + 2-Oxoglutarate <=> N-Succinyl-2-L-amino-6-oxoheptanedioate + L-Glutamate (R04475, EC 2.6.1.17). Catalysed by acetylornithine/N-succinyldiaminopimelate aminotransferase: argD.
Step 7: N-Succinyl-LL-2,6-diaminoheptanedioate => LL-2,6-Diaminoheptanedioate. N-Succinyl-LL-2,6-diaminoheptanedioate + H2O <=> Succinate + LL-2,6-Diaminoheptanedioate (R02734, EC 3.5.1.18). Catalysed by succinyl-diaminopimelate desuccinylase: JL53_01800, JL53_08965.
Step 8: LL-2,6-Diaminoheptanedioate => meso-2,6-Diaminoheptanedioate. Reaction R02735 (JL53_11180), as in step 8 of module M00525.
Step 9: meso-2,6-Diaminoheptanedioate => L-Lysine. Reaction R00451 (JL53_10850), as in step 9 of module M00525.

## Phenylalanine biosynthesis, chorismate => phenylpyruvate => phenylalanine (module M00024, partly present)
Step 1: Chorismate <=> Prephenate (R01715, EC 5.4.99.5). Catalysed by chorismate mutase: JL53_10715; 3-deoxy-7-phosphoheptulonate synthase / chorismate mutase: JL53_08840.
Step 2: Prephenate => Phenylpyruvate. Prephenate <=> Phenylpyruvate + H2O + CO2 (R01373, EC 4.2.1.51). Catalysed by prephenate dehydratase: JL53_08515.
Step 3: Phenylpyruvate => L-Phenylalanine. L-Phenylalanine + 2-Oxoglutarate <=> Phenylpyruvate + L-Glutamate (R00694, EC 2.6.1.1, 2.6.1.9). Catalysed by aspartate aminotransferase: JL53_10575; histidinol-phosphate aminotransferase: JL53_10710.

## Tyrosine biosynthesis, chorismate => HPP => tyrosine (module M00025, partly present)
Step 1: Chorismate => Prephenate. Reaction R01715 (JL53_10715, JL53_08840), as in step 1 of module M00024.
Step 2: Prephenate => 3-(4-Hydroxyphenyl)pyruvate. Prephenate + NAD+ <=> 3-(4-Hydroxyphenyl)pyruvate + CO2 + NADH + H+ (R01728, EC 1.3.1.12). Catalysed by prephenate dehydrogenase: JL53_10705.
Step 3: 3-(4-Hydroxyphenyl)pyruvate => L-Tyrosine. L-Tyrosine + 2-Oxoglutarate <=> 3-(4-Hydroxyphenyl)pyruvate + L-Glutamate (R00734, EC 2.6.1.1, 2.6.1.9). Catalysed by aspartate aminotransferase: JL53_10575; histidinol-phosphate aminotransferase: JL53_10710.

## Isoleucine biosynthesis, pyruvate => 2-oxobutanoate (module M00535, partly present)
Step 1: Pyruvate => (R)-2-Methylmalate. Reaction R07399. No gene is listed for this step.
Step 2: (R)-2-Methylmalate => 2-Methylmaleate. (R)-2-Methylmalate <=> 2-Methylmaleate + H2O (R03896, EC 4.2.1.35). Catalysed by 3-isopropylmalate/(R)-2-methylmalate dehydratase large subunit: JL53_11025; 3-isopropylmalate/(R)-2-methylmalate dehydratase small subunit: leuD (JL53_11030).
Step 3: 2-Methylmaleate => D-erythro-3-Methylmalate. 2-Methylmaleate + H2O <=> D-erythro-3-Methylmalate (R03898, EC 4.2.1.35). Catalysed by 3-isopropylmalate/(R)-2-methylmalate dehydratase large subunit: JL53_11025; 3-isopropylmalate/(R)-2-methylmalate dehydratase small subunit: leuD.
Step 4: D-erythro-3-Methylmalate => 2-Oxobutanoate. 2-Oxobutanoate + CO2 + NADH + H+ <=> D-erythro-3-Methylmalate + NAD+ (R00994, EC 1.1.1.85). Catalysed by 3-isopropylmalate dehydrogenase: JL53_11020.

## Cysteine biosynthesis, methionine => cysteine (module M00609, partly present)
Step 1: L-Methionine => S-Adenosyl-L-methionine. Orthophosphate + Diphosphate + S-Adenosyl-L-methionine <=> ATP + L-Methionine + H2O (R00177, EC 2.5.1.6). Catalysed by S-adenosylmethionine synthetase: JL53_09185.
Step 2: S-Adenosyl-L-methionine => S-Adenosyl-L-homocysteine. Reaction R10404. No gene is listed for this step.
Step 3: S-Adenosyl-L-homocysteine => S-Ribosyl-L-homocysteine. S-Adenosyl-L-homocysteine + H2O <=> S-Ribosyl-L-homocysteine + Adenine (R00194, EC 3.2.2.9). Catalysed by adenosylhomocysteine nucleosidase: JL53_08295.
Step 4: S-Ribosyl-L-homocysteine => L-Homocysteine. S-Ribosyl-L-homocysteine <=> (S)-4,5-Dihydroxypentane-2,3-dione + L-Homocysteine (R01291, EC 4.4.1.21). Catalysed by S-ribosylhomocysteine lyase: JL53_07225.
Step 5: L-Homocysteine => L-Cystathionine. Reaction R10305. No gene is listed for this step.
Step 6: L-Cystathionine => L-Cysteine. Reaction R01001. No gene is listed for this step.

## Serine biosynthesis, glycerate-3P => serine (module M00020, partly present)
Step 1: 3-Phospho-D-glycerate <=> 3-Phosphonooxypyruvate. 3-Phospho-D-glycerate + NAD+ <=> 3-Phosphonooxypyruvate + NADH + H+ (R01513, EC 1.1.1.95). Catalysed by D-3-phosphoglycerate dehydrogenase / 2-oxoglutarate reductase: JL53_00055.
Step 2: 3-Phosphonooxypyruvate <=> O-Phospho-L-serine. O-Phospho-L-serine + 2-Oxoglutarate <=> 3-Phosphonooxypyruvate + L-Glutamate (R04173, EC 2.6.1.52). Catalysed by phosphoserine aminotransferase: JL53_00060.
Step 3: O-Phospho-L-serine => L-Serine. Reaction R00582. No gene is listed for this step.

## Formaldehyde assimilation, ribulose monophosphate pathway (module M00345, partly present)
Step 1: D-Ribulose 5-phosphate + Formaldehyde <=> D-arabino-Hex-3-ulose 6-phosphate. Reaction R05338. No gene is listed for this step.
Step 2: D-arabino-Hex-3-ulose 6-phosphate <=> D-Fructose 6-phosphate. Reaction R05339. No gene is listed for this step.
Step 3: D-Fructose 6-phosphate <=> D-Fructose 1,6-bisphosphate. ATP + D-Fructose 6-phosphate <=> ADP + D-Fructose 1,6-bisphosphate (R00756, EC 2.7.1.11). Catalysed by 6-phosphofructokinase 1: JL53_08695.
Step 4: D-Fructose 1,6-bisphosphate <=> D-Glyceraldehyde 3-phosphate. D-Fructose 1,6-bisphosphate <=> Glycerone phosphate + D-Glyceraldehyde 3-phosphate (R01068, EC 4.1.2.13). Catalysed by fructose-bisphosphate aldolase, class II: JL53_02185, JL53_11845, JL53_11850.

## Further reactions
  L-Threonine => 2-Oxobutanoate. L-Threonine <=> 2-Oxobutanoate + Ammonia (R00996, EC 4.3.1.19). Catalysed by threonine dehydratase: JL53_11035.
  O-Phospho-L-homoserine => L-Threonine. O-Phospho-L-homoserine + H2O <=> L-Threonine + Orthophosphate (R01466, EC 4.2.3.1). Catalysed by threonine synthase: JL53_13630.
  L-Arogenate => L-Phenylalanine. L-Arogenate <=> L-Phenylalanine + H2O + CO2 (R00691, EC 4.2.1.51). Catalysed by prephenate dehydratase: JL53_08515.
  D-Ribose 5-phosphate => 5-Phospho-alpha-D-ribose 1-diphosphate. ATP + D-Ribose 5-phosphate <=> AMP + 5-Phospho-alpha-D-ribose 1-diphosphate (R01049, EC 2.7.6.1). Catalysed by ribose-phosphate pyrophosphokinase: JL53_01390, JL53_02690.
  Pyruvate => Oxaloacetate. ATP + Pyruvate + HCO3- <=> ADP + Orthophosphate + Oxaloacetate (R00344, EC 6.4.1.1). Catalysed by pyruvate carboxylase: JL53_06105.
  3-Methyl-2-oxobutanoic acid => alpha-Isopropylmalate. alpha-Isopropylmalate + CoA <=> Acetyl-CoA + 3-Methyl-2-oxobutanoic acid + H2O (R01213, EC 2.3.3.13). Catalysed by 2-isopropylmalate synthase: JL53_11015.
  alpha-Isopropylmalate => (2R,3S)-3-Isopropylmalate. (2R,3S)-3-Isopropylmalate <=> alpha-Isopropylmalate (R10170, EC 4.2.1.33). Catalysed by 3-isopropylmalate/(R)-2-methylmalate dehydratase large subunit: JL53_11025; 3-isopropylmalate/(R)-2-methylmalate dehydratase small subunit: leuD.
  (2R,3S)-3-Isopropylmalate => 4-Methyl-2-oxopentanoate. (2R,3S)-3-Isopropylmalate + NAD+ <=> 4-Methyl-2-oxopentanoate + CO2 + NADH + H+ (R10052, EC 1.1.1.85). Catalysed by 3-isopropylmalate dehydrogenase: JL53_11020.
  L-Aspartate <=> Oxaloacetate. L-Aspartate + 2-Oxoglutarate <=> Oxaloacetate + L-Glutamate (R00355, EC 2.6.1.1). Catalysed by aspartate aminotransferase: JL53_10575.
  L-Aspartate => L-Asparagine. ATP + L-Aspartate + L-Glutamine + H2O <=> AMP + Diphosphate + L-Asparagine + L-Glutamate (R00578, EC 6.3.5.4). Catalysed by asparagine synthase (glutamine-hydrolysing): JL53_09180.
  L-Glutamate => L-Glutamine. ATP + L-Glutamate + Ammonia <=> ADP + Orthophosphate + L-Glutamine (R00253, EC 6.3.1.2). Catalysed by glutamine synthetase: JL53_07275.
  L-Glutamine => L-Glutamate. 2 L-Glutamate + NADP+ <=> L-Glutamine + 2-Oxoglutarate + NADPH + H+ (R00114, EC 1.4.1.13). Catalysed by glutamate synthase (NADPH) large chain: JL53_09680; glutamate synthase (NADPH) small chain: JL53_09675.
  Glycine <=> L-Serine. 5,10-Methylenetetrahydrofolate + Glycine + H2O <=> Tetrahydrofolate + L-Serine (R00945, EC 2.1.2.1). Catalysed by glycine hydroxymethyltransferase: JL53_13595.
  L-Serine => Pyruvate. L-Serine <=> Pyruvate + Ammonia (R00220, EC 4.3.1.17, 4.3.1.19). Catalysed by L-serine dehydratase: JL53_10110, JL53_10115; threonine dehydratase: JL53_11035.
  (S)-1-Pyrroline-5-carboxylate => L-Proline. L-Proline + NAD+ <=> (S)-1-Pyrroline-5-carboxylate + NADH + H+ (R01248, EC 1.5.1.2). Catalysed by pyrroline-5-carboxylate reductase: JL53_02395, JL53_07715.
  O-Phospho-L-serine => L-Cysteine. O-Phospho-L-serine + Hydrogen sulfide <=> L-Cysteine + Orthophosphate (R07274, EC 2.5.1.47). Catalysed by cysteine synthase: JL53_01510.
  L-Histidinol => L-Histidine. L-Histidinol + 2 NAD+ + H2O <=> L-Histidine + 2 NADH + 2 H+ (R01158, EC 1.1.1.23). Catalysed by histidinol dehydrogenase: JL53_03090.
  L-Leucine <=> 4-Methyl-2-oxopentanoate. L-Leucine + 2-Oxoglutarate <=> 4-Methyl-2-oxopentanoate + L-Glutamate (R01090, EC 2.6.1.42). Catalysed by branched-chain amino acid aminotransferase: JL53_05640.

## Modules complete in this genome
  Valine/isoleucine biosynthesis, pyruvate => valine / 2-oxobutanoate => isoleucine (M00019)
  Cysteine biosynthesis, serine => cysteine (M00021)
  Shikimate pathway, phosphoenolpyruvate + erythrose-4P => chorismate (M00022)
  Tryptophan biosynthesis, chorismate => tryptophan (M00023)
  Histidine biosynthesis, PRPP => histidine (M00026)
  Ornithine biosynthesis, glutamate => ornithine (M00028)
  Citrate cycle, first carbon oxidation, oxaloacetate => 2-oxoglutarate (M00010)
  Glycolysis, core module involving three-carbon compounds (M00002)
  PRPP biosynthesis, ribose-5P => PRPP (M00005)
  Lysine biosynthesis, acetyl-DAP pathway, aspartate => lysine (M00525)
  Pentose phosphate pathway, non-oxidative phase, fructose-6P => ribose-5P (M00007)
  Proline biosynthesis, glutamate => proline (M00015)
  Methionine biosynthesis, aspartate => homoserine => methionine (M00017)
  Threonine biosynthesis, aspartate => homoserine => threonine (M00018)
  Isoleucine biosynthesis, threonine => 2-oxobutanoate => isoleucine (M00570)
  Leucine biosynthesis, 2-oxoisovalerate => 2-oxoisocaproate (M00432)
  Arginine biosynthesis, ornithine => arginine (M00844)
